A KEGG organism pathway
Organism: Pandoraea sp. XY-2 (Prokaryotes > Bacteria > Betaproteobacteria > Pandoraea)
Genes are placed on KEGG's reference pathway by orthology. The organism may not use every step.

## Reaction sequence 1
Step 1: Catechol => cis,cis-Muconate. Catechol + Oxygen <=> cis,cis-Muconate (R00817, EC 1.13.11.1). Catalysed by catechol 1,2-dioxygenase: catA (DRB87_17050).
Step 2: cis,cis-Muconate <=> (S)-5-Oxo-2,5-dihydrofuran-2-acetate (R06989, EC 5.5.1.1). Catalysed by muconate cycloisomerase: DRB87_17060.
Step 3: (S)-5-Oxo-2,5-dihydrofuran-2-acetate <=> 2-Oxo-2,3-dihydrofuran-5-acetate (R06990, EC 5.3.3.4). Catalysed by muconolactone D-isomerase: catC (DRB87_17070).
Step 4: 2-Oxo-2,3-dihydrofuran-5-acetate => 3-Oxoadipate. 2-Oxo-2,3-dihydrofuran-5-acetate + H2O <=> 3-Oxoadipate (R02991, EC 3.1.1.24). Catalysed by 3-oxoadipate enol-lactonase: pcaD (DRB87_02195), pcaD (DRB87_04760), pcaD (DRB87_17065).

## Reaction sequence 2 (genes listed for only part of it)
Step 1: Cyclohexane-1-carboxylate => Cyclohexane-1-carbonyl-CoA. Cyclohexane-1-carboxylate + CoA + ATP <=> Cyclohexane-1-carbonyl-CoA + AMP + Diphosphate (R05620, EC 6.2.1.-). Catalysed by cyclohexanecarboxylate-CoA ligase: aliA (DRB87_16940).
Step 2: Cyclohexane-1-carbonyl-CoA => Cyclohex-1-ene-1-carbonyl-CoA. Cyclohexane-1-carbonyl-CoA + Acceptor <=> Cyclohex-1-ene-1-carbonyl-CoA + Reduced acceptor (R05619, EC 1.3.-.-). Catalysed by cyclohexanecarboxyl-CoA dehydrogenase: aliB (DRB87_16945).
Step 3: Cyclohex-1-ene-1-carbonyl-CoA => 2-Hydroxycyclohexane-1-carbonyl-CoA. Reaction R05600. No gene is listed for this step.
Step 4: 2-Hydroxycyclohexane-1-carbonyl-CoA => 2-Oxocyclohexane-1-carbonyl-CoA. 2-Hydroxycyclohexane-1-carbonyl-CoA + NAD+ <=> 2-Oxocyclohexane-1-carbonyl-CoA + NADH + H+ (R05582, EC 1.1.1.-). Catalysed by 2-hydroxycyclohexanecarboxyl-CoA dehydrogenase: badH (DRB87_16955).
Step 5: 2-Oxocyclohexane-1-carbonyl-CoA => Pimeloyl-CoA. 2-Oxocyclohexane-1-carbonyl-CoA + H2O <=> Pimeloyl-CoA (R05592, EC 3.1.2.-). Catalysed by 2-ketocyclohexanecarboxyl-CoA hydrolase: badI (DRB87_16950).

## Further reactions
Cyclohexane-1-carboxylate => trans-4-Hydroxycyclohexanecarboxylate. Cyclohexane-1-carboxylate + 2 Reduced ferredoxin + Oxygen + 2 H+ <=> trans-4-Hydroxycyclohexanecarboxylate + 2 Oxidized ferredoxin + H2O (R13327, EC 1.14.15.40). Catalysed by ferredoxin, 2Fe-2S: fdx (DRB87_08245).
2-Hydroxy-2,4-pentadienoate => 4-Hydroxy-2-oxopentanoate. 2-Hydroxy-2,4-pentadienoate + H2O <=> 4-Hydroxy-2-oxopentanoate (R02601, EC 4.2.1.80). Catalysed by 2-keto-4-pentenoate hydratase: DRB87_05205, DRB87_06240, DRB87_07135.
4-Hydroxy-2-oxopentanoate => Acetaldehyde + Pyruvate. Acetaldehyde + Pyruvate <=> 4-Hydroxy-2-oxopentanoate (R00750, EC 4.1.3.39). Catalysed by 4-hydroxy 2-oxovalerate aldolase: dmpG (DRB87_06760).
Acetaldehyde <=> Acetyl-CoA. Acetaldehyde + CoA + NAD+ <=> Acetyl-CoA + NADH + H+ (R00228, EC 1.2.1.10). Catalysed by acetaldehyde dehydrogenase: DRB87_06755.
2-Hydroxymuconate semialdehyde => 2-Hydroxymuconate. 2-Hydroxymuconate semialdehyde + NAD+ + H2O <=> 2-Hydroxymuconate + NADH + H+ (R02762, EC 1.2.1.85). Catalysed by aminomuconate-semialdehyde/2-hydroxymuconate-6-semialdehyde dehydrogenase: DRB87_15740.
2-Hydroxymuconate <=> gamma-Oxalocrotonate (R03966, EC 5.3.2.6). Catalysed by 4-oxalocrotonate tautomerase: DRB87_17620, DRB87_05200, DRB87_14965, DRB87_11870.
gamma-Oxalocrotonate => 2-Hydroxy-2,4-pentadienoate. gamma-Oxalocrotonate <=> 2-Hydroxy-2,4-pentadienoate + CO2 (R02602, EC 4.1.1.77). Catalysed by 2-oxo-3-hexenedioate decarboxylase: DRB87_05210.
3-Oxoadipate => 3-Oxoadipyl-CoA. Succinyl-CoA + 3-Oxoadipate <=> Succinate + 3-Oxoadipyl-CoA (R02990, EC 2.8.3.6). Catalysed by 3-oxoadipate CoA-transferase, alpha subunit: DRB87_03340; 3-oxoadipate CoA-transferase, beta subunit: DRB87_03335.
3-Oxoadipyl-CoA => Succinyl-CoA + Acetyl-CoA. Succinyl-CoA + Acetyl-CoA <=> CoA + 3-Oxoadipyl-CoA (R00829, EC 2.3.1.16, 2.3.1.174). Catalysed by acetyl-CoA acyltransferase: DRB87_03975, pcaF (DRB87_17175); 3-oxoadipyl-CoA thiolase: pcaF (DRB87_17175), pcaF (DRB87_03330), pcaF (DRB87_20240).
3,4-Dihydroxybenzoate => 3-Carboxy-cis,cis-muconate. 3,4-Dihydroxybenzoate + Oxygen <=> 3-Carboxy-cis,cis-muconate (R01631, EC 1.13.11.3). Catalysed by protocatechuate 3,4-dioxygenase, alpha subunit: pcaG (DRB87_04745); protocatechuate 3,4-dioxygenase, beta subunit: pcaH (DRB87_04740).
3-Carboxy-cis,cis-muconate => 2-Carboxy-2,5-dihydro-5-oxofuran-2-acetate. 2-Carboxy-2,5-dihydro-5-oxofuran-2-acetate <=> 3-Carboxy-cis,cis-muconate (R03307, EC 5.5.1.2). Catalysed by 3-carboxy-cis,cis-muconate cycloisomerase: DRB87_04750.
2-Carboxy-2,5-dihydro-5-oxofuran-2-acetate <=> 2-Oxo-2,3-dihydrofuran-5-acetate. 2-Carboxy-2,5-dihydro-5-oxofuran-2-acetate <=> 2-Oxo-2,3-dihydrofuran-5-acetate + CO2 (R03470, EC 4.1.1.44). Catalysed by 4-carboxymuconolactone decarboxylase: DRB87_03690, pcaC (DRB87_04755), DRB87_17140.
Parapyruvate => Pyruvate. Parapyruvate <=> 2 Pyruvate (R00008, EC 4.1.3.17). Catalysed by 4-hydroxy-4-methyl-2-oxoglutarate aldolase: ligK (DRB87_01280).
4-Hydroxybenzoate <=> 3,4-Dihydroxybenzoate. 4-Hydroxybenzoate + Oxygen + NADPH + H+ <=> 3,4-Dihydroxybenzoate + NADP+ + H2O (R01298, EC 1.14.13.2). Catalysed by p-hydroxybenzoate 3-monooxygenase: DRB87_04770.
4-Hydroxybenzoyl-CoA => 4-Hydroxybenzoate. 4-Hydroxybenzoyl-CoA + H2O <=> 4-Hydroxybenzoate + CoA (R01301, EC 3.1.2.23). Catalysed by 4-hydroxybenzoyl-CoA thioesterase: DRB87_15245.
Benzoyl-CoA => 2,3-Epoxy-2,3-dihydrobenzoyl-CoA. Benzoyl-CoA + NADPH + H+ + Oxygen <=> 2,3-Epoxy-2,3-dihydrobenzoyl-CoA + NADP+ + H2O (R09555, EC 1.14.13.208). Catalysed by benzoyl-CoA 2,3-epoxidase subunit B: boxB (DRB87_15890).
2,3-Epoxy-2,3-dihydrobenzoyl-CoA => 3,4-Didehydroadipyl-CoA semialdehyde. 2,3-Epoxy-2,3-dihydrobenzoyl-CoA + 2 H2O <=> 3,4-Didehydroadipyl-CoA semialdehyde + Formate (R09556, EC 4.1.2.44). Catalysed by benzoyl-CoA-dihydrodiol lyase: DRB87_15895.
3,4-Didehydroadipyl-CoA semialdehyde => 3,4-Didehydroadipyl-CoA. 3,4-Didehydroadipyl-CoA semialdehyde + NADP+ + H2O <=> 3,4-Didehydroadipyl-CoA + NADPH + H+ (R09554, EC 1.2.1.77). Catalysed by 3,4-dehydroadipyl-CoA semialdehyde dehydrogenase: DRB87_15910.
3-Hydroxypimeloyl-CoA => 3-Oxopimeloyl-CoA. 3-Hydroxypimeloyl-CoA + NAD+ <=> 3-Oxopimeloyl-CoA + NADH + H+ (R05305, EC 1.1.1.35). Catalysed by 3-hydroxyacyl-CoA dehydrogenase: DRB87_17215, DRB87_12655.
3-Oxopimeloyl-CoA => Glutaryl-CoA. 3-Oxopimeloyl-CoA + CoA <=> Glutaryl-CoA + Acetyl-CoA (R05586, EC 2.3.1.16). Catalysed by acetyl-CoA acyltransferase: DRB87_03975, pcaF.
Glutaryl-CoA => Crotonoyl-CoA. Glutaryl-CoA + Electron-transferring flavoprotein <=> Crotonoyl-CoA + Reduced electron-transferring flavoprotein + CO2 (R02488, EC 1.3.8.6). Catalysed by glutaryl-CoA dehydrogenase: DRB87_16405.
Crotonoyl-CoA => (S)-3-Hydroxybutanoyl-CoA. (S)-3-Hydroxybutanoyl-CoA <=> Crotonoyl-CoA + H2O (R03026, EC 4.2.1.17). Catalysed by enoyl-CoA hydratase: DRB87_20230.
(S)-3-Hydroxybutanoyl-CoA => Acetoacetyl-CoA. (S)-3-Hydroxybutanoyl-CoA + NADP+ <=> Acetoacetyl-CoA + NADPH + H+ (R01976, EC 1.1.1.157). Catalysed by 3-hydroxybutyryl-CoA dehydrogenase: DRB87_08580, DRB87_14105, DRB87_01950.
Acetoacetyl-CoA => Acetyl-CoA. 2 Acetyl-CoA <=> CoA + Acetoacetyl-CoA (R00238, EC 2.3.1.16, 2.3.1.9). Catalysed by acetyl-CoA C-acetyltransferase: DRB87_14110, DRB87_02100, DRB87_17265, DRB87_11605, DRB87_07725, DRB87_13080, DRB87_13105; acetyl-CoA acyltransferase: DRB87_03975, pcaF.
Benzoate => Benzoyl-CoA. ATP + Benzoate + CoA <=> AMP + Diphosphate + Benzoyl-CoA (R01422, EC 6.2.1.25). Catalysed by benzoate-CoA ligase: DRB87_15915.
3-Hydroxybenzoate => 2,5-Dihydroxybenzoate. 3-Hydroxybenzoate + Oxygen + NADH + H+ <=> 2,5-Dihydroxybenzoate + NAD+ + H2O (R02589, EC 1.14.13.24). Catalysed by 3-hydroxybenzoate 6-monooxygenase: DRB87_03100.
(1E)-4-Oxobut-1-ene-1,2,4-tricarboxylate => 4-Carboxy-4-hydroxy-2-oxoadipate. 4-Carboxy-4-hydroxy-2-oxoadipate <=> (1E)-4-Oxobut-1-ene-1,2,4-tricarboxylate + H2O (R04478, EC 4.2.1.83). Catalysed by 4-oxalmesaconate hydratase: DRB87_18405; 4-oxalomesaconate hydratase: DRB87_01275.
4-Carboxy-4-hydroxy-2-oxoadipate <=> Oxaloacetate + Pyruvate (R00350, EC 4.1.3.17). Catalysed by 4-hydroxy-4-methyl-2-oxoglutarate aldolase: ligK.
(1E)-4-Oxobut-1-ene-1,2,4-tricarboxylate <=> (1E,3E)-4-Hydroxybuta-1,3-diene-1,2,4-tricarboxylate (R07839, EC 5.3.2.8). Catalysed by 4-oxalomesaconate tautomerase: DRB87_01285.
Benzoate => (1R,6S)-1,6-Dihydroxycyclohexa-2,4-diene-1-carboxylate. Benzoate + NADH + H+ + Oxygen <=> (1R,6S)-1,6-Dihydroxycyclohexa-2,4-diene-1-carboxylate + NAD+ (R05621, EC 1.14.12.10). Catalysed by benzoate/toluate 1,2-dioxygenase subunit alpha: DRB87_17045; benzoate/toluate 1,2-dioxygenase subunit beta: benB (DRB87_17040); benzoate/toluate 1,2-dioxygenase reductase component: DRB87_17035.
Benzoate => (1R,6S)-1,6-Dihydroxycyclohexa-2,4-diene-1-carboxylate. Benzoate + NADPH + H+ + Oxygen <=> (1R,6S)-1,6-Dihydroxycyclohexa-2,4-diene-1-carboxylate + NADP+ (R05622, EC 1.14.12.10). Catalysed by benzoate/toluate 1,2-dioxygenase subunit alpha: DRB87_17045; benzoate/toluate 1,2-dioxygenase subunit beta: benB; benzoate/toluate 1,2-dioxygenase reductase component: DRB87_17035.

## Compounds on the reference map, across all species
Pyruvate; Acetyl-CoA; Oxaloacetate; Acetaldehyde; Catechol; Succinyl-CoA; Phenol; 4-Hydroxybenzoate; Benzoate; 2,3-Dihydroxybenzoate; 3,4-Dihydroxybenzoate; Acetoacetyl-CoA; Benzoyl-CoA; Glutaryl-CoA; Hydroquinone; 3-Hydroxybenzoate; 2-Hydroxy-2,4-pentadienoate; 2,5-Dihydroxybenzoate; 2-Hydroxymuconate semialdehyde; 3-Oxoadipate; Crotonoyl-CoA; Pimeloyl-CoA; (S)-3-Hydroxybutanoyl-CoA; 3-Carboxy-cis,cis-muconate; 2-Carboxy-2,5-dihydro-5-oxofuran-2-acetate; Benzene; Resorcinol; 2-Maleylacetate; 3-Oxoadipyl-CoA; Glutaconyl-1-CoA; cis,cis-Muconate; 2-Hydroxymuconate; 4-Methoxybenzoate; Benzene-1,2,4-triol; 4-Hydroxybenzoyl-CoA; gamma-Oxalocrotonate; 2-Oxo-2,3-dihydrofuran-5-acetate; 4-Hydroxy-2-oxopentanoate; 2-Pyrone-4,6-dicarboxylate; 3-Hydroxy-cis,cis-muconate; cis-1,2-Dihydrobenzene-1,2-diol; 4-Carboxy-4-hydroxy-2-oxoadipate; (1E,3E)-4-Hydroxybuta-1,3-diene-1,2,4-tricarboxylate; (1E)-4-Oxobut-1-ene-1,2,4-tricarboxylate; 3-Carboxy-2-hydroxymuconate semialdehyde; 4-Carboxy-2-hydroxymuconate semialdehyde; 3-Carboxy-2,5-dihydro-5-oxofuran-2-acetate; 2-Hydroxy-2-hydropyrone-4,6-dicarboxylate; Parapyruvate; 4-Methylene-2-oxoglutarate; (1R,6S)-1,6-Dihydroxycyclohexa-2,4-diene-1-carboxylate; Cyclohexa-1,5-diene-1-carbonyl-CoA; 2-Aminobenzenesulfonate; 3-Sulfocatechol; 3-Hydroxypimeloyl-CoA; 3-Oxopimeloyl-CoA; 6-Carboxyhex-2-enoyl-CoA; 6-Hydroxycyclohex-1-ene-1-carbonyl-CoA; Cyclohexa-2,5-diene-1-carbonyl-CoA; Cyclohexa-1,4-diene-1-carbonyl-CoA; Cyclohex-1-ene-1-carbonyl-CoA; 2-Hydroxycyclohexane-1-carbonyl-CoA; 2-Oxocyclohexane-1-carbonyl-CoA; 6-Oxocyclohex-1-ene-1-carbonyl-CoA; Cyclohexane-1-carboxylate; Cyclohexane-1-carbonyl-CoA; 5-Carboxy-2-pentenoyl-CoA; (S)-5-Oxo-2,5-dihydrofuran-2-acetate; 3,4-Didehydroadipyl-CoA; 3,4-Didehydroadipyl-CoA semialdehyde; 2,3-Epoxy-2,3-dihydrobenzoyl-CoA; 2,6-Dihydroxybenzoate

This pathway is Benzoate degradation - Pandoraea sp. XY-2.
KEGG pathway pand00362
Class: Metabolism > Xenobiotics biodegradation and metabolism

## Modules complete in this genome
Catechol ortho-cleavage, catechol => 3-oxoadipate (M00568)

## Related pathways
Glycolysis / Gluconeogenesis; Citrate cycle (TCA cycle); Tyrosine metabolism; Phenylalanine metabolism; Chlorocyclohexane and chlorobenzene degradation; Aminobenzoate degradation; Folate biosynthesis
